4 hydroxyphenylacetate catabolism in an organism or community that the file does not name
Subsystem of SRR9275404.asm1 (Gibbons-Lab/2021_microbiome_course_data), a genome-scale metabolic model of an organism or community that the file does not name. It holds 5 reactions and 1 gene.
The model file names no subsystems; reactions are grouped by the subsystem or pathway that their identifiers have in BiGG, VMH, KEGG or MetaCyc, so a group may be only a fragment of its pathway.

- 4-Hydroxyphenylacetate + H+ + NADH + O2 => 3-4-Dihydroxyphenylacetate + H2O + NAD+ in the cytosol. 4 hydroxyphenylacetate 3 monooxygenase nadh (EC 1.14.14.9), no gene assigned. MetaNetX MNXR95019.
- 3-4-Dihydroxyphenylacetate + O2 => 2-Hydroxy-5-carboxymethylmuconate-Semialdehyde + H+ in the cytosol. 3 4 dihydroxyphenylacetate 2 3 dioxygenase (EC 1.13.11.15), no gene assigned. Rhea 15633, 15634; KEGG R03303; MetaNetX MNXR94835.
- 2-Hydroxy-5-carboxymethylmuconate-Semialdehyde + H2O + NAD+ => 5-Carboxymethyl-2-hydroxymuconate + 2 H+ + NADH in the cytosol. 4 carboxy 2 hydroxymuconate 6 semialdehyde dehydrogenase (EC 1.1.1.312, 1.2.1.60), no gene assigned. Rhea 15681, 15682; KEGG R04418; MetaNetX MNXR94997.
- 5-Carboxymethyl-2-hydroxymuconate => 5-Carboxy-2-oxohept-3-enedioate in the cytosol. 5 carboxymethyl 2 hydroxymuconate delta isomerase (EC 5.3.3.10), no gene assigned. KEGG R04379; MetaNetX MNXR142618.
- 5-Carboxy-2-oxohept-3-enedioate + H+ => 2-Hydroxyhepta-2-4-dienedioate + CO2 in the cytosol. 5 carboxy 2 oxohept 3 enedioate decarboxylation, encoded by k141_57_21. MetaNetX MNXR142617.